De Novo Triacylglycerol Biosynthesis TG(a-25:0/i-18:0/17:0) (SMP0039438, PW040342)

Organism: Homo sapiens
Category: Metabolic

Summary:
A triglyceride (TG, triacylglycerol, TAG, or triacylglyceride) is an ester derived from glycerol and three fatty acids. Triglycerides are the main constituents of body fat in humans and other animals, as well as vegetable fat. They are also present in the blood to enable the bidirectional transference of adipose fat and blood glucose from the liver, and are a major component of human skin oils. (Wikipedia) De novo biosynthesis of triglycerides is also known as the phosphatidic acid pathway, and it is mainly associated with the liver and adipose tissue. All membrane-localized enzymes are coloured dark green in the image. First, dihydroxyacetone phosphate (or glycerone phosphate) from glycolysis is used by the cytosolic enzyme glycerol-3-phosphate dehydrogenase [NAD(+)] to synthesize sn-glycerol 3-phosphate. Second, the mitochondrial outer membrane enzyme glycerol-3-phosphate acyltransferase esterifies an acyl-group to the sn-1 position of sn-glycerol 3-phosphate to form 1-acyl-sn-glycerol 3-phosphate (lysophosphatidic acid or LPA). The next three steps are localized to the endoplasmic reticulum membrane. The enzyme 1-acyl-sn-glycerol-3-phosphate acyltransferase converts LPA into phosphatidic acid (1,2-diacyl-sn-glycerol 3-phosphate) by esterifying an acyl-group to the sn-2 position of the glycerol backbone. Next, magnesium-dependent phosphatidate phosphatase catalyzes the conversion of phosphatidic acid into diacylglycerol. Last, the enzyme diacylglycerol O-acyltransferase synthesizes triacylglycerol from diacylglycerol and a fatty acyl-CoA.

Proteins:
Glycerol-3-phosphate acyltransferase 1, mitochondrial (GPAM, Q9HCL2); Glycerol-3-phosphate dehydrogenase [NAD(+)], cytoplasmic (GPD1, P21695); 1-acyl-sn-glycerol-3-phosphate acyltransferase alpha (AGPAT1, Q99943); Diacylglycerol O-acyltransferase 1 (DGAT1, O75907); Phosphatidate phosphatase LPIN1 (LPIN1, Q14693)

Metabolites:
Anteisopentacosanoyl-CoA; Coenzyme A; DG(a-25:0/i-18:0/0:0); Dihydroxyacetone phosphate; Glycerol 3-phosphate; Heptadecanoyl-CoA; Hydrogen Ion; Isooctadecanoyl-CoA; LPA(a-25:0/0:0); NAD; NADH; PA(a-25:0/i-18:0); Phosphate; TG(a-25:0/i-18:0/17:0); Water

Reactions and transport:
1. NADH + Dihydroxyacetone phosphate + Hydrogen Ion => NAD + Glycerol 3-phosphate; enzyme: Glycerol-3-phosphate dehydrogenase [NAD(+)], cytoplasmic (GPD1)
2. Anteisopentacosanoyl-CoA + Glycerol 3-phosphate => Coenzyme A + LPA(a-25:0/0:0); enzyme: Glycerol-3-phosphate acyltransferase 1, mitochondrial (GPAM)
3. LPA(a-25:0/0:0) + Isooctadecanoyl-CoA => Coenzyme A + PA(a-25:0/i-18:0); enzyme: 1-acyl-sn-glycerol-3-phosphate acyltransferase alpha (AGPAT1)
4. PA(a-25:0/i-18:0) + Water => DG(a-25:0/i-18:0/0:0) + Phosphate; enzyme: Phosphatidate phosphatase LPIN1 (LPIN1)
5. Heptadecanoyl-CoA + DG(a-25:0/i-18:0/0:0) => Coenzyme A + TG(a-25:0/i-18:0/17:0); enzyme: Diacylglycerol O-acyltransferase 1 (DGAT1)

Linked pathways:
Glycolysis via Dihydroxyacetone phosphate

References:
PMID 18238778, PMID 21873652, PMID 16214399, PMID 8944226, PMID 24549054, PMID 7772607, PMID 14702039, PMID 17974005